One subsystem of AGORA2 Streptococcus pyogenes M1 GAS, a genome-scale metabolic model of Streptococcus pyogenes M1 GAS, version 2.01: 4 reactions and 2 genes.

1. Dimethylallyltranstransferase, EC 2.5.1.1
   Dimethylallyl diphosphate + Isopentenyl diphosphate -> Geranyl diphosphate + Diphosphate  (cytosol)
   Genes: unknown genes and SPy_1498

2. Geranyltranstransferase, EC 2.5.1.10
   Geranyl diphosphate + Isopentenyl diphosphate -> Farnesyl diphosphate + Diphosphate  (cytosol)
   Genes: unknown genes and SPy_1498

3. Farnesyltranstransferase (Trans, Trans, Cis-Geranylgeranyl Diphosphate-Generating), EC 2.5.1.-
   Farnesyl diphosphate + Isopentenyl diphosphate -> Diphosphate + trans,trans,cis-Geranylgeranyl diphosphate  (cytosol)
   Genes: SPy_1965

4. (R)-Mevalonate:NADP+ Oxidoreductase (Coa Acylating), EC 1.1.1.34
   CoA + (R)-mevalonate + 2 NADP+ <-> 2 H+ + Hydroxymethylglutaryl-CoA + 2 NADPH  (cytosol)

Subsystem: Cholesterol metabolism